panAcidaminococcus_intestini (opencobra/cobratoolbox): Pyrimidine synthesis
Organism: Acidaminococcus intestini RyC-MR95
15 reactions and 17 genes.

reaction | equation | compartment | EC | gene rule | PMID
CBPS: Carbamoyl-Phosphate Synthase (Glutamine-Hydrolysing) | 2 ATP + L-glutamine + H2O + Bicarbonate => 2 ADP + Carbamoyl phosphate + L-glutamate + 2 H+ + phosphate | cytosol | 6.3.5.5 | 568816.8.peg.1004 and 568816.8.peg.1005 | -
ASPCT: aspartate carbamoyltransferase | L-aspartate + Carbamoyl phosphate => N-Carbamoyl-L-aspartate + H+ + phosphate | cytosol | 2.1.3.2 | 568816.8.peg.1002 | -
DHORTS: Dihydroorotase | (S)-dihydroorotate + H2O <=> N-Carbamoyl-L-aspartate + H+ | cytosol | 3.5.2.3 | 568816.8.peg.1030 or 568816.8.peg.1003 | -
CTPS2: CTP Synthase (Glutamine) | ATP + L-glutamine + H2O + UTP => ADP + CTP + L-glutamate + 2 H+ + phosphate | cytosol | 6.3.4.2 | 568816.8.peg.767 | -
DHORD2: dihydoorotic acid dehydrogenase (quinone8) | (S)-dihydroorotate + Ubiquinone-8 => Orotate + Ubiquinol-8 | cytosol | - | 568816.8.peg.1006 and 568816.8.peg.1007 | -
OROTPT: Orotidine-5-phosphate pyrophosphate phosphoribosyltransferase | Orotate + 5-Phospho-alpha-D-ribose 1-diphosphate => Orotidine 5-phosphate + Diphosphate | cytosol | - | 568816.8.peg.1009 | -
OMPDC: Orotidine-5-Phosphate Decarboxylase | H+ + Orotidine 5-phosphate => CO2 + UMP | cytosol | 4.1.1.23 | 568816.8.peg.1008 | -
DHORD5: dihydroorotic acid (menaquinone-8) | (S)-dihydroorotate + Menaquinone 8 => Menaquinol 8 + Orotate | cytosol | - | 568816.8.peg.1006 and 568816.8.peg.1007 | -
DHORDfum: Fumarate dependent DHORD | (S)-dihydroorotate + Fumarate => Orotate + Succinate | cytosol | 1.3.98.1 | - | -
DHORDi: (S)-Dihydroorotateoxygen oxidoreductase | (S)-dihydroorotate + O2 => Hydrogen peroxide + Orotate | cytosol | 1.3.99.11 | 568816.8.peg.1006 and 568816.8.peg.1007 | -
URIK1: Uridine Kinase (ATP:Uridine) | ATP + Uridine => ADP + H+ + UMP | cytosol | 2.7.1.213, 2.7.1.48 | 568816.8.peg.411 | -
URIK2: uridine kinase (GTP:Uridine) | GTP + Uridine => GDP + H+ + UMP | cytosol | 2.7.1.48 | 568816.8.peg.411 | -
URIK3: uridine kinase (ITP:Uridine) | ITP(3-) + Uridine => H+ + IDP(3-) + UMP | cytosol | 2.7.1.48 | 568816.8.peg.411 | -
URIK9: uridine kinase (dTTP:Uridine) | dTTP + Uridine => dTDP + H+ + UMP | cytosol | - | - | -
YUMPS: yUMP synthetase | alpha-D-Ribose 5-phosphate + uracil <=> H2O + Pseudouridine 5-phosphate | cytosol | - | (568816.8.peg.427 and 568816.8.peg.1565) or ((568816.8.peg.1103 or 568816.8.peg.643) and (568816.8.peg.1152 or 568816.8.peg.1151)) | -